Starch and sucrose metabolism in Streptococcus sp. HMSC065C01
Subsystem of 1739422.0 (lanl/friendlyNets), a genome-scale metabolic model of Streptococcus sp. HMSC065C01. It holds 7 reactions and 5 genes.
The model file names no subsystems; reactions are grouped by the subsystem or pathway that their identifiers have in BiGG, VMH, KEGG or MetaCyc, so a group may be only a fragment of its pathway.

- H2O + Amylotriose <-> D-Glucose + Maltose in the cytosol. Maltodextrin glucosidase (maltotriose) (EC 2.4.1.8, 3.2.1.20), encoded by WP_070595446.1.
- Maltose + Maltotetraose <-> D-Glucose + Maltopentaose in the cytosol. Amylomaltase (maltotetraose) (EC 2.4.1.25, 2.4.1.8, 3.2.1.20), encoded by WP_049516109.1.
- Maltose + Maltopentaose <-> Maltohexaose + D-Glucose in the cytosol. Amylomaltase (maltopentaose) (EC 2.4.1.25, 2.4.1.8, 3.2.1.20), encoded by WP_049516109.1.
- Amylotriose + Maltose <-> D-Glucose + Maltotetraose in the cytosol. Amylomaltase (maltotriose) (EC 2.4.1.25, 2.4.1.8, 3.2.1.20), encoded by WP_049516109.1.
- Maltose + H2O -> 2 D-Glucose in the cytosol. maltose glucohydrolase (EC 3.2.1.20), encoded by WP_070595446.1.
- Phosphate + Sucrose <-> D-Fructose + Glucose-1-phosphate in the cytosol. sucrose:phosphate alpha-D-glucosyltransferase (EC 2.4.1.7), encoded by WP_070594979.1.
- ATP + Glucose-1-phosphate -> ADPglucose + PPi in the cytosol. ATP:alpha-D-glucose-1-phosphate adenylyltransferase (EC 2.7.7.27), encoded by WP_014713084.1 and WP_003006422.1.

Genes: WP_070595446.1, WP_049516109.1, WP_014713084.1, WP_003006422.1, WP_070594979.1